A KEGG organism pathway
Organism: Lacticaseibacillus paracasei LOCK919 (Prokaryotes > Bacteria > Bacilli > Lacticaseibacillus)
The steps and any description are KEGG's general ones. This genome's genes are matched to them by orthology.

Reactions:
  Xylitol <=> D-Xylulose. Xylitol + NAD+ <=> D-Xylulose + NADH + H+ (R01896, EC 1.1.1.14). Catalysed by L-iditol 2-dehydrogenase: LOCK919_3018.
  D-Xylulose <=> D-Xylulose 5-phosphate. ATP + D-Xylulose <=> ADP + D-Xylulose 5-phosphate (R01639, EC 2.7.1.17). Catalysed by xylulokinase: LOCK919_0182.
  D-Glucose 1-phosphate => UDP-glucose. UTP + D-Glucose 1-phosphate <=> Diphosphate + UDP-glucose (R00289, EC 2.7.7.9). Catalysed by UTP--glucose-1-phosphate uridylyltransferase: LOCK919_1250.
  3-Dehydro-L-gulonate 6-phosphate => L-Xylulose 5-phosphate. 3-Dehydro-L-gulonate 6-phosphate + H+ <=> L-Xylulose 5-phosphate + CO2 (R07125, EC 4.1.1.85). Catalysed by 3-dehydro-L-gulonate-6-phosphate decarboxylase: LOCK919_2988.
  5-Dehydro-4-deoxy-D-glucuronate <=> (4S)-4,6-Dihydroxy-2,5-dioxohexanoate (R04383, EC 5.3.1.17). Catalysed by 4-deoxy-L-threo-5-hexosulose-uronate ketol-isomerase: LOCK919_2921.
  2-Dehydro-3-deoxy-D-gluconate <=> (4S)-4,6-Dihydroxy-2,5-dioxohexanoate. 2-Dehydro-3-deoxy-D-gluconate + NAD+ <=> (4S)-4,6-Dihydroxy-2,5-dioxohexanoate + NADH + H+ (R01542, EC 1.1.1.127). Catalysed by 2-dehydro-3-deoxy-D-gluconate 5-dehydrogenase: LOCK919_2922.
  D-Ribulose 5-phosphate <=> D-Xylulose 5-phosphate (R01529, EC 5.1.3.1). Catalysed by ribulose-phosphate 3-epimerase: LOCK919_1791.
  D-Ribulose 1-phosphate <=> Glycerone phosphate + Glycolaldehyde (R12696, EC 4.1.2.17). Catalysed by L-fuculose-phosphate aldolase: LOCK919_2898.
  L-Ribulose 5-phosphate <=> L-Xylulose 5-phosphate (R03244, EC 5.1.3.22). Catalysed by L-ribulose-5-phosphate 3-epimerase: LOCK919_2986.
  L-Ribulose 5-phosphate <=> D-Xylulose 5-phosphate (R05850, EC 5.1.3.4). Catalysed by L-ribulose-5-phosphate 4-epimerase: LOCK919_2984.

The pathway described above: Pentose and glucuronate interconversions - Lacticaseibacillus paracasei LOCK919
KEGG pathway lcl00040
Class: Metabolism > Carbohydrate metabolism
